371601.815 (emmamglass/ProbioticsAndWomensHealth): Peptidoglycan biosynthesis
Organism: Bacteroides xylanisolvens
6 reactions and 9 genes.
The model file names no subsystems; reactions are grouped by the subsystem or pathway that their identifiers have in BiGG, VMH, KEGG or MetaCyc, so a group may be only a fragment of its pathway.
Gene identifiers with a prefix, such as hmo:HM1_1592, appear to be sequence matches in KEGG and can belong to other species.

reaction | equation | compartment | EC | gene rule | PMID
rxn03140_c: Udp-N-Acetylmuramoyl-L-Alanyl-D-Glutamyl-L-Lysine:Alanyl-D-Alanine Ligase (Adp-Forming) | UDP-N-acetylmuramoyl-L-alanyl-D-glutamyl-L-lysine + ATP + Ala-Ala ⇌ UDP-N-acetylmuramoyl-L-alanyl-D-glutamyl-L-lysyl-D-alanyl-D-alanine + ADP + Phosphate + H+ | cytosol | 6.3.2.10 | hmo:HM1_1592 or mmc:Mmcs_4665 or net:Neut_0908 or bxy:BXY_29620 | -
rxn03901_c: Undecaprenyl-diphosphate phosphohydrolase | Bactoprenyl diphosphate + H2O → Phosphate + 2 H+ + Undecaprenylphosphate | cytosol | 3.6.1.27 | boa:Bovatus_03295 or bxy:BXY_14990 | -
rxn03903_c: Udpmurac(Oyl-L-Ala-D-Gamma-Glu-L-Lys-D-Ala-D-Ala):Undecaprenyl-Phosphate Phospho-N-Acetylmuramoyl-Pentapeptide-Transferase | Undecaprenylphosphate + UDPMurAc(oyl-L-Ala-D-gamma-Glu-L-Lys-D-Ala-D-Ala) ⇌ MurAc(oyl-L-Ala-D-gamma-Glu-L-Lys-D-Ala-D-Ala)-diphospho- undecaprenol + UMP | cytosol | 2.7.8.13 | bxy:BXY_27710 | -
rxn03904_c: Udp-N-Acetylmuramoyl-L-Alanyl-Gamma-D-Glutamyl-Meso-2,6-Diaminopimeloyl-D-Alanyl-D-Alanine:Undecaprenyl-Phosphate Phospho-N-Acetylmuramoyl-Pentapeptide-Transferase | UDP-N-acetylmuramoyl-L-alanyl-D-glutamyl-6-carboxy-L-lysyl-D-alanyl- D-alanine + Undecaprenylphosphate ⇌ Undecaprenyl-diphospho-N-acetylmuramoyl-L-alanyl-D-glutamyl-meso-2-6-diaminopimeloyl-D-alanyl-D-alanine + UMP | cytosol | 2.7.8.13 | bxy:BXY_27710 | -
rxn03408_c: Udp-N-Acetyl-D-Glucosamine:Undecaprenyl-Diphospho-N-Acetylmuramoyl-L-Alanyl-Gamma-D-Glutamyl-Meso-2,6-Diaminopimeloyl-D-Alanyl-D-Alanine 4-Beta-N-Acetylglucosaminlytransferase | Undecaprenyl-diphospho-N-acetylmuramoyl-L-alanyl-D-glutamyl-meso-2-6-diaminopimeloyl-D-alanyl-D-alanine + UDP-N-acetylglucosamine ⇌ Undecaprenyl-diphospho-N-acetylmuramoyl--N-acetylglucosamine-L-ala-D-glu-meso-2-6-diaminopimeloyl-D-ala-D-ala + UDP | cytosol | 2.4.1.227 | lxy:O159_16300 or bxy:BXY_27680 | -
rxn03933_c: Udp-N-Acetyl-D-Glucosamine:N-Acetyl-Alpha-D-Muramyl(Oyl-L-Ala-Gamma-D-Glu-L-Lys-D-Ala-D-Ala)-Diphosphoundecaprenol 4-Beta-N-Acetylglucosaminlytransferase | UDP-N-acetylglucosamine + MurAc(oyl-L-Ala-D-gamma-Glu-L-Lys-D-Ala-D-Ala)-diphospho- undecaprenol ⇌ Undecaprenyl-diphospho-N-acetylmuramoyl-(N-acetylglucosamine)-L-alanyl-gamma-D-glutamyl-L-lysyl-D-alanyl-D-alanine + UDP | cytosol | 2.4.1.227 | lxy:O159_16300 or bxy:BXY_27680 | -

Genes: bxy:BXY_27710, hmo:HM1_1592, mmc:Mmcs_4665, net:Neut_0908, bxy:BXY_29620, boa:Bovatus_03295, bxy:BXY_14990, lxy:O159_16300, bxy:BXY_27680